Organism: Homo sapiens
Category: Metabolic

Summary:
A triglyceride (TG, triacylglycerol, TAG, or triacylglyceride) is an ester derived from glycerol and three fatty acids. Triglycerides are the main constituents of body fat in humans and other animals, as well as vegetable fat. They are also present in the blood to enable the bidirectional transference of adipose fat and blood glucose from the liver, and are a major component of human skin oils. (Wikipedia) De novo biosynthesis of triglycerides is also known as the phosphatidic acid pathway, and it is mainly associated with the liver and adipose tissue. All membrane-localized enzymes are coloured dark green in the image. First, dihydroxyacetone phosphate (or glycerone phosphate) from glycolysis is used by the cytosolic enzyme glycerol-3-phosphate dehydrogenase [NAD(+)] to synthesize sn-glycerol 3-phosphate. Second, the mitochondrial outer membrane enzyme glycerol-3-phosphate acyltransferase esterifies an acyl-group to the sn-1 position of sn-glycerol 3-phosphate to form 1-acyl-sn-glycerol 3-phosphate (lysophosphatidic acid or LPA). The next three steps are localized to the endoplasmic reticulum membrane. The enzyme 1-acyl-sn-glycerol-3-phosphate acyltransferase converts LPA into phosphatidic acid (1,2-diacyl-sn-glycerol 3-phosphate) by esterifying an acyl-group to the sn-2 position of the glycerol backbone. Next, magnesium-dependent phosphatidate phosphatase catalyzes the conversion of phosphatidic acid into diacylglycerol. Last, the enzyme diacylglycerol O-acyltransferase synthesizes triacylglycerol from diacylglycerol and a fatty acyl-CoA.

Steps:
1. NADH + Dihydroxyacetone phosphate + Hydrogen Ion => NAD + Glycerol 3-phosphate; catalyst: Glycerol-3-phosphate dehydrogenase [NAD(+)], cytoplasmic (GPD1)
2. Tetradecanoyl-CoA + Glycerol 3-phosphate => Coenzyme A + LPA(14:0/0:0); catalyst: Glycerol-3-phosphate acyltransferase 1, mitochondrial (GPAM)
3. LPA(14:0/0:0) + Docosadienoyl-CoA => Coenzyme A + PA(14:0/22:2(13Z,16Z)); catalyst: 1-acyl-sn-glycerol-3-phosphate acyltransferase alpha (AGPAT1)
4. Water + PA(14:0/22:2(13Z,16Z)) => Phosphate + DG(14:0/22:2(13Z,16Z)/0:0); catalyst: Phosphatidate phosphatase LPIN1 (LPIN1)
5. Dihomo-gamma-Linolenoyl-CoA + DG(14:0/22:2(13Z,16Z)/0:0) => Coenzyme A + TG(14:0/22:2(13Z,16Z)/20:3(8Z,11Z,14Z)); catalyst: Diacylglycerol O-acyltransferase 1 (DGAT1)

Linked pathways:
Glycolysis via Dihydroxyacetone phosphate

Proteins:
Glycerol-3-phosphate acyltransferase 1, mitochondrial (GPAM, Q9HCL2); Glycerol-3-phosphate dehydrogenase [NAD(+)], cytoplasmic (GPD1, P21695); 1-acyl-sn-glycerol-3-phosphate acyltransferase alpha (AGPAT1, Q99943); Diacylglycerol O-acyltransferase 1 (DGAT1, O75907); Phosphatidate phosphatase LPIN1 (LPIN1, Q14693)

Metabolites:
Coenzyme A; DG(14:0/22:2(13Z,16Z)/0:0); Dihomo-gamma-Linolenoyl-CoA; Dihydroxyacetone phosphate; Docosadienoyl-CoA; Glycerol 3-phosphate; Hydrogen Ion; LPA(14:0/0:0); NAD; NADH; PA(14:0/22:2(13Z,16Z)); Phosphate; TG(14:0/22:2(13Z,16Z)/20:3(8Z,11Z,14Z)); Tetradecanoyl-CoA; Water

References:
PMID 18238778, PMID 21873652, PMID 16214399, PMID 8944226, PMID 24549054, PMID 7772607, PMID 14702039, PMID 17974005

Pathway: De Novo Triacylglycerol Biosynthesis TG(14:0/22:2(13Z,16Z)/20:3(8Z,11Z,14Z)) (SMP0032510, PW033410)